Pathway: Ubiquinone and other terpenoid-quinone biosynthesis - Sphingomonas sp. LK11
KEGG pathway splk00130
Organism: Sphingomonas sp. LK11 (Prokaryotes > Bacteria > Alphaproteobacteria > Sphingomonas)
Derived from the reference map by orthology, which does not show that the pathway is active here.
Class: Metabolism > Metabolism of cofactors and vitamins

Ubiquinone biosynthesis, prokaryotes, chorismate (+ polyprenyl-PP) => ubiquinol (module M00117, partly present)
Step 1: Chorismate <=> 4-Hydroxybenzoate. Reaction R01302. No gene is listed for this step.
Step 2: 4-Hydroxybenzoate + all-trans-Polyprenyl diphosphate => 4-Hydroxy-3-polyprenylbenzoate. all-trans-Polyprenyl diphosphate + 4-Hydroxybenzoate <=> 4-Hydroxy-3-polyprenylbenzoate + Diphosphate (R05000, EC 2.5.1.39). Catalysed by 4-hydroxybenzoate polyprenyltransferase: AV944_17230.
Step 3: 4-Hydroxy-3-polyprenylbenzoate => 2-Polyprenylphenol. Reaction R04985. No gene is listed for this step.
Step 4: 2-Polyprenylphenol => 2-Polyprenyl-6-hydroxyphenol. Reaction R08768. No gene is listed for this step.
Step 5: 2-Polyprenyl-6-hydroxyphenol => 2-Polyprenyl-6-methoxyphenol. 2-Polyprenyl-6-hydroxyphenol + S-Adenosyl-L-methionine <=> 2-Polyprenyl-6-methoxyphenol + S-Adenosyl-L-homocysteine (R08769, EC 2.1.1.222). Catalysed by 2-polyprenyl-6-hydroxyphenyl methylase / 3-demethylubiquinone-9 3-methyltransferase: AV944_02890.
Step 6: 2-Polyprenyl-6-methoxyphenol => 2-Methoxy-6-all-trans-polyprenyl-1,4-benzoquinol. 2-Polyprenyl-6-methoxyphenol + Oxygen <=> 2-Methoxy-6-all-trans-polyprenyl-1,4-benzoquinol + H2O (R12658, EC 1.14.13.-). Catalysed by 2-octaprenyl-6-methoxyphenol hydroxylase: AV944_02115.
Step 7: 2-Methoxy-6-all-trans-polyprenyl-1,4-benzoquinol => 5-Methoxy-2-methyl-3-(all-trans-polyprenyl)benzene-1,4-diol. S-Adenosyl-L-methionine + 2-Methoxy-6-all-trans-polyprenyl-1,4-benzoquinol <=> S-Adenosyl-L-homocysteine + 5-Methoxy-2-methyl-3-(all-trans-polyprenyl)benzene-1,4-diol (R09737, EC 2.1.1.201). Catalysed by demethylmenaquinone methyltransferase / 2-methoxy-6-polyprenyl-1,4-benzoquinol methylase: ubiE (AV944_06470).
Step 8: 5-Methoxy-2-methyl-3-(all-trans-polyprenyl)benzene-1,4-diol => 3-Demethylubiquinol. 5-Methoxy-2-methyl-3-(all-trans-polyprenyl)benzene-1,4-diol + Reduced acceptor + Oxygen <=> 3-Demethylubiquinol + Acceptor + H2O (R12067, EC 1.14.99.60). Catalysed by 3-demethoxyubiquinol 3-hydroxylase: AV944_16470.
Step 9: 3-Demethylubiquinol => Ubiquinol. S-Adenosyl-L-methionine + 3-Demethylubiquinol <=> S-Adenosyl-L-homocysteine + Ubiquinol (R12657, EC 2.1.1.64). Catalysed by 2-polyprenyl-6-hydroxyphenyl methylase / 3-demethylubiquinone-9 3-methyltransferase: AV944_02890.

Further reactions
  Demethylmenaquinol => Menaquinol. Demethylmenaquinol + S-Adenosyl-L-methionine <=> Menaquinol + S-Adenosyl-L-homocysteine (R09736, EC 2.1.1.163). Catalysed by demethylmenaquinone methyltransferase / 2-methoxy-6-polyprenyl-1,4-benzoquinol methylase: ubiE.
  Phylloquinone => Phylloquinol. Phylloquinone + NADH + H+ <=> Phylloquinol + NAD+ (R03816, EC 1.6.5.2). Catalysed by NAD(P)H dehydrogenase (quinone): AV944_08585; NAD(P)H dehydrogenase (quinone): AV944_14710.
  Links 2-Polyprenyl-3-methyl-6-methoxy-1,4-benzoquinone and 2-Polyprenyl-3-methyl-5-hydroxy-6-methoxy-1,4-benzoquinone. 2-Polyprenyl-3-methyl-6-methoxy-1,4-benzoquinone + Reduced acceptor + Oxygen <=> 2-Polyprenyl-3-methyl-5-hydroxy-6-methoxy-1,4-benzoquinone + Acceptor + H2O (R08775, EC 1.14.13.-). Catalysed by 3-demethoxyubiquinol 3-hydroxylase: AV944_16470.
  Menaquinone => Menaquinol. Menaquinone + H+ + NADH <=> Menaquinol + NAD+ (R02964, EC 1.6.5.2). Catalysed by NAD(P)H dehydrogenase (quinone): AV944_08585; NAD(P)H dehydrogenase (quinone): AV944_14710.
  3-(4-Hydroxyphenyl)pyruvate => Homogentisate. 3-(4-Hydroxyphenyl)pyruvate + Oxygen <=> Homogentisate + CO2 (R02521, EC 1.13.11.27). Catalysed by 4-hydroxyphenylpyruvate dioxygenase: AV944_10440.
  4-Hydroxybenzoyl-CoA => 4-Hydroxybenzoate. 4-Hydroxybenzoyl-CoA + H2O <=> 4-Hydroxybenzoate + CoA (R01301, EC 3.1.2.23). Catalysed by 4-hydroxybenzoyl-CoA thioesterase: AV944_07740.
  2-Polyprenyl-6-methoxyphenol + Oxygen <=> 2-Polyprenyl-6-methoxy-1,4-benzoquinone + H2O (R08773, EC 1.14.13.-). Catalysed by 2-octaprenyl-6-methoxyphenol hydroxylase: AV944_02115.
  2-Polyprenyl-6-methoxy-1,4-benzoquinone + S-Adenosyl-L-methionine <=> 2-Polyprenyl-3-methyl-6-methoxy-1,4-benzoquinone + S-Adenosyl-L-homocysteine (R08774). Catalysed by demethylmenaquinone methyltransferase / 2-methoxy-6-polyprenyl-1,4-benzoquinol methylase: ubiE.
